One subsystem of AGORA 1.03 Fusobacterium nucleatum subsp. vincentii 4_1_13, a genome-scale metabolic model of Fusobacterium nucleatum subsp. vincentii 4_1_13: 4 reactions and 5 genes.

1. Galactokinase
   ATP + D-Galactose -> ADP + (2R,3R,4S,5R,6R)-3,4,5-trihydroxy-6-(hydroxymethyl)oxan-2-yl phosphate + H+  (cytosol)
   Genes: 469606.3.peg.2019

2. Galactose-1-Phosphate Uridylyltransferase, EC 2.7.7.10, 2.7.7.64
   (2R,3R,4S,5R,6R)-3,4,5-trihydroxy-6-(hydroxymethyl)oxan-2-yl phosphate + H+ + UTP <-> Diphosphate + UDP-D-galactose(2-)  (cytosol)
   Genes: 469606.3.peg.2018

3. UDPglucose 4-Epimerase, EC 5.1.3.2
   UDPglucose <-> UDP-D-galactose(2-)  (cytosol)
   Genes: 469606.3.peg.2017 or 469606.3.peg.417

4. UTP-Glucose-1-Phosphate Uridylyltransferase
   D-Glucose 1-phosphate + H+ + UTP <-> Diphosphate + UDPglucose  (cytosol)
   Genes: 469606.3.peg.327

Genes: 469606.3.peg.2019, 469606.3.peg.2018, 469606.3.peg.327, 469606.3.peg.2017, 469606.3.peg.417

Subsystem: Galactose metabolism